fatty acid salvage in an organism or community that the file does not name
Subsystem of DF (cumbof/muODE), a genome-scale metabolic model of an organism or community that the file does not name. It holds 33 reactions and 1 gene.

reaction | equation | compartment | EC | gene rule | PMID
rxn00873_c0: Butanoate:CoA ligase (AMP-forming) | ATP + CoA + Butyrate => PPi + H+ + AMP + Butyryl-CoA | cytosol | 6.2.1.2, 6.2.1.3 | CP102279_1_1815 | -
rxn00947_c0: Palmitate:CoA ligase (AMP-forming) | ATP + CoA + Palmitate => PPi + H+ + AMP + Palmitoyl-CoA | cytosol | 6.2.1.2, 6.2.1.3 | CP102279_1_1815 | -
rxn05247_c0: FACOAL140(ISO) | ATP + CoA + fa1 => PPi + AMP + fa1coa | cytosol | 6.2.1.2, 6.2.1.3 | CP102279_1_1815 | -
rxn05248_c0: FACOAL150(anteiso) | ATP + CoA + fa4 => PPi + AMP + fa4coa | cytosol | 6.2.1.2, 6.2.1.3 | CP102279_1_1815 | -
rxn05249_c0: FACOAL150(ISO) | ATP + CoA + fa3 => PPi + AMP + fa3coa | cytosol | 6.2.1.2, 6.2.1.3 | CP102279_1_1815 | -
rxn05250_c0: FACOAL160(ISO) | ATP + CoA + fa6 => PPi + AMP + fa6coa | cytosol | 6.2.1.2, 6.2.1.3 | CP102279_1_1815 | -
rxn05251_c0: FACOAL170(anteiso) | ATP + CoA + fa12 => PPi + AMP + fa12coa | cytosol | 6.2.1.2, 6.2.1.3 | CP102279_1_1815 | -
rxn05252_c0: FACOAL170(ISO) | ATP + CoA + fa11 => PPi + AMP + fa11coa | cytosol | 6.2.1.2, 6.2.1.3 | CP102279_1_1815 | -
rxn05736_c0: acyl-coenzyme A ligase | ATP + CoA + Myristic acid => PPi + H+ + AMP + Myristoyl-CoA | cytosol | 6.2.1.2, 6.2.1.3 | CP102279_1_1815 | -
rxn08448_c0: fatty-acid-CoA ligase (decanoate transport via vectoral Co-A coupling) | ATP [cytosol] + CoA [cytosol] + H+ [extracellular space] + Decanoate [extracellular space] => PPi [cytosol] + 2 H+ [cytosol] + AMP [cytosol] + Decanoyl-CoA [cytosol] | several | 6.2.1.2, 6.2.1.3 | CP102279_1_1815 | -
rxn08449_c0: fatty-acid-CoA ligase (dodecanoate transport via vectoral Co-A coupling) | ATP [cytosol] + CoA [cytosol] + H+ [extracellular space] + ddca [extracellular space] => PPi [cytosol] + 2 H+ [cytosol] + AMP [cytosol] + Lauroyl-CoA [cytosol] | several | 6.2.1.2, 6.2.1.3 | CP102279_1_1815 | -
rxn08450_c0: fatty-acid-CoA ligase (tetradecanoate transport via vectoral Co-A coupling) | ATP [cytosol] + CoA [cytosol] + H+ [extracellular space] + Myristic acid [extracellular space] => PPi [cytosol] + 2 H+ [cytosol] + AMP [cytosol] + Myristoyl-CoA [cytosol] | several | 6.2.1.2, 6.2.1.3 | CP102279_1_1815 | -
rxn08451_c0: fatty-acid-CoA ligase (tetradecenoate transport via vectoral Co-A coupling) | ATP [cytosol] + CoA [cytosol] + H+ [extracellular space] + tetradecenoate [extracellular space] => PPi [cytosol] + H+ [cytosol] + AMP [cytosol] + Tetradecenoyl-CoA [cytosol] | several | 6.2.1.2, 6.2.1.3 | CP102279_1_1815 | -
rxn08452_c0: fatty-acid-CoA ligase (hexadecanoate transport via vectoral Co-A coupling) | ATP [cytosol] + CoA [cytosol] + H+ [extracellular space] + Palmitate [extracellular space] => PPi [cytosol] + 2 H+ [cytosol] + AMP [cytosol] + Palmitoyl-CoA [cytosol] | several | 6.2.1.2, 6.2.1.3 | CP102279_1_1815 | -
rxn08453_c0: fatty-acid-CoA ligase (hexadecenoate transport via vectoral Co-A coupling) | ATP [cytosol] + CoA [cytosol] + H+ [extracellular space] + hexadecenoate [extracellular space] => PPi [cytosol] + H+ [cytosol] + AMP [cytosol] + Hexadecenoyl-CoA [cytosol] | several | 6.2.1.2, 6.2.1.3 | CP102279_1_1815 | -
rxn08454_c0: fatty-acid-CoA ligase (octadecanoate transport via vectoral Co-A coupling) | ATP [cytosol] + CoA [cytosol] + H+ [extracellular space] + ocdca [extracellular space] => PPi [cytosol] + 2 H+ [cytosol] + AMP [cytosol] + strcoa [cytosol] | several | 6.2.1.2, 6.2.1.3 | CP102279_1_1815 | -
rxn08455_c0: fatty-acid-CoA ligase (octadecenoate transport via vectoral Co-A coupling) | ATP [cytosol] + CoA [cytosol] + H+ [extracellular space] + octadecenoate [extracellular space] => PPi [cytosol] + H+ [cytosol] + AMP [cytosol] + Octadecenoyl-CoA [cytosol] | several | 6.2.1.2, 6.2.1.3 | CP102279_1_1815 | -
rxn08456_c0: fatty-acid-CoA ligase (hexanoate transport via vectoral Co-A coupling) | ATP [cytosol] + CoA [cytosol] + H+ [extracellular space] + Hexanoate [extracellular space] => PPi [cytosol] + 2 H+ [cytosol] + AMP [cytosol] + Hexanoyl-CoA [cytosol] | several | 6.2.1.2, 6.2.1.3 | CP102279_1_1815 | -
rxn08457_c0: fatty-acid-CoA ligase (octanoate transport via vectoral Co-A coupling) | ATP [cytosol] + CoA [cytosol] + H+ [extracellular space] + octanoate [extracellular space] => PPi [cytosol] + 2 H+ [cytosol] + AMP [cytosol] + Octanoyl-CoA [cytosol] | several | 6.2.1.2, 6.2.1.3 | CP102279_1_1815 | -
rxn09444_c0: octanoyl-CoA ligase | ATP + CoA + octanoate => PPi + H+ + AMP + Octanoyl-CoA | cytosol | 6.2.1.2, 6.2.1.3 | CP102279_1_1815 | -
rxn09447_c0: fatty-acid--CoA ligase (octadecynoate) | ATP + CoA + octadecynoate => PPi + AMP + Octadecynoyl-CoA | cytosol | 6.2.1.2, 6.2.1.3 | CP102279_1_1815 | -
rxn09449_c0: acyl-coenzyme A ligase | ATP + CoA + ocdca => PPi + H+ + AMP + strcoa | cytosol | 6.2.1.2, 6.2.1.3 | CP102279_1_1815 | -
rxn09452_c0: acyl-coenzyme A ligase | ATP + CoA + ddca => PPi + H+ + AMP + Lauroyl-CoA | cytosol | 6.2.1.2, 6.2.1.3 | CP102279_1_1815 | -
rxn09453_c0: fatty-acid--CoA ligase (decanoate), peroxisomal | ATP + CoA + Decanoate => PPi + H+ + AMP + Decanoyl-CoA | cytosol | 6.2.1.2, 6.2.1.3 | CP102279_1_1815 | -
rxn10019_c0: fatty-acid--CoA ligase (Iso-C16:1) | ATP + CoA + Fatty acid (Iso-C16:1) <=> PPi + H+ + AMP + Iso-C16:1 CoA | cytosol | 6.2.1.2, 6.2.1.3 | CP102279_1_1815 | -
rxn10020_c0: fatty-acid--CoA ligase (anteiso-C17:1) | ATP + CoA + Fatty acid (Anteiso-C17:1) <=> PPi + H+ + AMP + Anteiso-C17:1 CoA | cytosol | 6.2.1.2, 6.2.1.3 | CP102279_1_1815 | -
rxn10021_c0: fatty-acid--CoA ligase (Iso-C17:1) | ATP + CoA + Fatty acid (Iso-C17:1) <=> PPi + H+ + AMP + Iso-C17:1 CoA | cytosol | 6.2.1.2, 6.2.1.3 | CP102279_1_1815 | -
rxn10404_c0: fatty-acid--CoA ligase (Iso-C14:0) | ATP + CoA + fa1 => PPi + AMP + Iso-C14:0 CoA | cytosol | 6.2.1.2, 6.2.1.3 | CP102279_1_1815 | -
rxn10405_c0: fatty-acid--CoA ligase (anteiso-C15:0) | ATP + CoA + fa4 => PPi + AMP + Anteiso-C15:0 CoA | cytosol | 6.2.1.2, 6.2.1.3 | CP102279_1_1815 | -
rxn10406_c0: fatty-acid--CoA ligase (Iso-C15:0) | ATP + CoA + fa3 => PPi + AMP + Iso-C15:0 CoA | cytosol | 6.2.1.2, 6.2.1.3 | CP102279_1_1815 | -
rxn10407_c0: fatty-acid--CoA ligase (Iso-C16:0) | ATP + CoA + fa6 => PPi + AMP + Iso-C16:0 CoA | cytosol | 6.2.1.2, 6.2.1.3 | CP102279_1_1815 | -
rxn10409_c0: fatty-acid--CoA ligase (Iso-C17:0) | ATP + CoA + fa11 => PPi + AMP + Iso-C17:0 CoA | cytosol | 6.2.1.2, 6.2.1.3 | CP102279_1_1815 | -
rxn12282_c0: acyl coa transferase (c18:1(c9)) | ATP + CoA + Oleate => PPi + H+ + AMP + cis-octadec-9-enoyl-coa | cytosol | 6.2.1.2, 6.2.1.3 | CP102279_1_1815 | -